One subsystem of Model Exported from COBRA Toolbox (Robaina/cgem_galapagos), a genome-scale metabolic model of Prochlorococcus marinus subsp. pastoris str. CCMP1986: 9 reactions and 10 genes.

- NAD+ + CoA + Pyruvate → NADH + CO2 + H+ + Acetyl_CoA in the cytoplasm. pyruvate:NAD+ 2-oxidoreductase, encoded by COBRAProtein420 [PMM1229] and COBRAProtein433 [PMM1288] and COBRAProtein338 [PMM0930] and COBRAProtein157 [PMM0405].
- H2O + Oxaloacetate + Acetyl_CoA → CoA + Citrate in the cytoplasm. acetyl-CoA:oxaloacetate C-acetyltransferase, encoded by COBRAProtein58 [PMM0161].
- Citrate ⇌ H2O + cis-Aconitate in the cytoplasm. citrate hydro-lyase (cis-aconitate-forming), encoded by COBRAProtein561 [PMM1700].
- H2O + cis-Aconitate ⇌ Isocitrate in the cytoplasm. isocitrate hydro-lyase, encoded by COBRAProtein561 [PMM1700].
- NADP+ + Isocitrate → NADPH + H+ + Oxalosuccinate in the cytoplasm. Isocitrate:NADP+ oxidoreductase, encoded by COBRAProtein518 [PMM1596].
- Oxalosuccinate → CO2 + 2-Oxoglutarate in the cytoplasm. oxalosuccinate carboxy-lyase (2-oxoglutarate-forming), encoded by COBRAProtein518 [PMM1596].
- H2O + Fumarate ⇌ (S)-Malate in the cytoplasm. (S)-malate hydro-lyase, encoded by COBRAProtein483 [PMM1466].
- NAD+ + (S)-Malate ⇌ NADH + Oxaloacetate + H+ in the cytoplasm. malate dehydrogenase, encoded by COBRAProtein362 [PMM1023].
- (S)-Malate + Plastoquinone ⇌ Oxaloacetate + Plastoquinol in the cytoplasm. (S)-malate:quinone oxidoreductase, encoded by COBRAProtein163 [PMM0419].

Subsystem: Citrate cycle (TCA cycle)